Path2Models BMID000000141269: Fatty acid degradation
Organism: Polymorphum gilvum (strain LMG 25793 / CGMCC 1.9160 / SL003B-26A1)
36 reactions and 49 genes.
The model assigns no subsystems; reactions are grouped by the KEGG pathway of their KEGG reaction, so a group may be only a fragment of its pathway. Arrows are two-way because the pipeline did not curate directions.

1. (S)-3-Hydroxybutanoyl-CoA hydro-lyase, EC 4.2.1.-, 4.2.1.116, 4.2.1.17, 4.2.1.55
   H2O + crotonoyl-CoA(4-) ⇌ (S)-3-hydroxybutanoyl-CoA(4-)  (intracellular)
   Genes: SL003B_1910 or SL003B_3245 or SL003B_4332 or MetaCyc_GJ0L_384_MONOMER or MetaCyc_GJ0L_1650_MONOMER or MetaCyc_GJ0L_1885_MONOMER or MetaCyc_GJ0L_1937_MONOMER or MetaCyc_GJ0L_1971_MONOMER or MetaCyc_GJ0L_2492_MONOMER or MetaCyc_GJ0L_2553_MONOMER or MetaCyc_GJ0L_2910_MONOMER or MetaCyc_GJ0L_3337_MONOMER or MetaCyc_GJ0L_3597_MONOMER or MetaCyc_GJ0L_4381_MONOMER
   KEGG R03026

2. (S)-3-Hydroxybutanoyl-CoA:NAD+ oxidoreductase, EC 1.1.1.157, 1.1.1.211, 1.1.1.35
   H(+) + NADH(2-) + acetoacetyl-CoA(4-) ⇌ (S)-3-hydroxybutanoyl-CoA(4-) + NAD(+)  (intracellular)
   Genes: SL003B_3161 or SL003B_3245 or SL003B_0118
   KEGG R01975

3. (S)-3-Hydroxybutanoyl-CoA 3-epimerase, EC 5.1.2.3
   (R)-3-hydroxybutanoyl-CoA(4-) ⇌ (S)-3-hydroxybutanoyl-CoA(4-)  (intracellular)
   Genes: SL003B_3245
   KEGG R03276

4. (S)-hydroxyhexanoyl-CoA:NAD+ oxidoreductase, EC 1.1.1.211, 1.1.1.35
   H(+) + NADH(2-) + 3-oxohexanoyl-CoA ⇌ (S)-3-hydroxyhexanoyl-CoA + NAD(+)  (intracellular)
   Genes: SL003B_3161 or SL003B_3245
   KEGG R04748

5. (S)-Hydroxyhexanoyl-CoA hydro-lyase, EC 4.2.1.-, 4.2.1.17, 4.2.1.74
   H2O + trans-hex-2-enoyl-CoA ⇌ (S)-3-hydroxyhexanoyl-CoA  (intracellular)
   Genes: SL003B_1910 or SL003B_3245 or SL003B_4332
   KEGG R04749

6. (S)-hydroxyoctanoyl-CoA:NAD+ oxidoreductase, EC 1.1.1.211, 1.1.1.35
   H(+) + NADH(2-) + 3-oxooctanoyl-CoA ⇌ (S)-3-hydroxyoctanoyl-CoA + NAD(+)  (intracellular)
   Genes: SL003B_3161 or SL003B_3245
   KEGG R04745

7. (S)-Hydroxyoctanoyl-CoA hydro-lyase, EC 4.2.1.17, 4.2.1.74
   H2O + trans-oct-2-enoyl-CoA ⇌ (S)-3-hydroxyoctanoyl-CoA  (intracellular)
   Genes: SL003B_1910 or SL003B_3245 or SL003B_4332
   KEGG R04746

8. (S)-hydroxydecanoyl-CoA:NAD+ oxidoreductase, EC 1.1.1.211, 1.1.1.35
   H(+) + NADH(2-) + 3-oxodecanoyl-CoA ⇌ (S)-3-hydroxydecanoyl-CoA + NAD(+)  (intracellular)
   Genes: SL003B_3161 or SL003B_3245
   KEGG R04743

9. (S)-Hydroxydecanoyl-CoA hydro-lyase, EC 4.2.1.17, 4.2.1.74
   H2O + trans-dec-2-enoyl-CoA ⇌ (S)-3-hydroxydecanoyl-CoA  (intracellular)
   Genes: SL003B_1910 or SL003B_3245 or SL003B_4332 or MetaCyc_GJ0L_384_MONOMER or MetaCyc_GJ0L_1650_MONOMER or MetaCyc_GJ0L_1885_MONOMER or MetaCyc_GJ0L_1937_MONOMER or MetaCyc_GJ0L_1971_MONOMER or MetaCyc_GJ0L_2492_MONOMER or MetaCyc_GJ0L_2553_MONOMER or MetaCyc_GJ0L_2910_MONOMER or MetaCyc_GJ0L_3337_MONOMER or MetaCyc_GJ0L_3597_MONOMER or MetaCyc_GJ0L_4381_MONOMER or MetaCyc_GJ0L_3847_MONOMER
   KEGG R04744

10. (S)-3-hydroxydodecanoyl-CoA:NAD+ oxidoreductase, EC 1.1.1.211, 1.1.1.35
   H(+) + NADH(2-) + 3-oxolauroyl-CoA ⇌ (S)-3-hydroxylauroyl-CoA + NAD(+)  (intracellular)
   Genes: SL003B_3161 or SL003B_3245
   KEGG R04741

11. (S)-3-Hydroxydodecanoyl-CoA hydro-lyase, EC 4.2.1.17, 4.2.1.74
   H2O + trans-dodec-2-enoyl-CoA(4-) ⇌ (S)-3-hydroxylauroyl-CoA  (intracellular)
   Genes: SL003B_1910 or SL003B_3245 or SL003B_4332
   KEGG R04170

12. primary_alcohol:NAD+ oxidoreductase, EC 1.1.1.1, 1.1.1.71
   H(+) + NADH(2-) + aldehyde ⇌ NAD(+) + a primary alcohol  (intracellular)
   Genes: SL003B_1013 or MetaCyc_GJ0L_1122_MONOMER
   KEGG R00623, R07326

13. (S)-3-Hydroxytetradecanoyl-CoA:NAD+ oxidoreductase, EC 1.1.1.211, 1.1.1.35
   H(+) + NADH(2-) + 3-oxotetradecanoyl-CoA ⇌ (S)-3-hydroxytetradecanoyl-CoA + NAD(+)  (intracellular)
   Genes: SL003B_3161 or SL003B_3245
   KEGG R04739

14. (S)-3-Hydroxytetradecanoyl-CoA hydro-lyase, EC 4.2.1.17, 4.2.1.74
   H2O + trans-tetradec-2-enoyl-CoA ⇌ (S)-3-hydroxytetradecanoyl-CoA  (intracellular)
   Genes: SL003B_1910 or SL003B_3245 or SL003B_4332
   KEGG R04740

15. Aldehyde:NAD+ oxidoreductase, EC 1.2.1.3, 1.2.1.5
   H2O + aldehyde + NAD(+) ⇌ 2 H(+) + NADH(2-) + fatty acid anion  (intracellular)
   Genes: SL003B_3527 or MetaCyc_GJ0L_2187_MONOMER or MetaCyc_GJ0L_3199_MONOMER or MetaCyc_GJ0L_3501_MONOMER or MetaCyc_GJ0L_3573_MONOMER or MetaCyc_GJ0L_3607_MONOMER or MetaCyc_GJ0L_3994_MONOMER
   KEGG R00538, R00631

16. aldehyde:acceptor oxidoreductase, EC 1.2.99.3, 1.2.99.6, 1.2.99.7
   H2O + aldehyde + an oxidized electron acceptor ⇌ H(+) + AH2 + fatty acid anion  (intracellular)
   Genes: MetaCyc_GJ0L_1494_MONOMER
   KEGG R00544, R00638

17. (S)-3-Hydroxyhexadecanoyl-CoA:NAD+ oxidoreductase, EC 1.1.1.211, 1.1.1.35
   H(+) + NADH(2-) + 3-oxopalmitoyl-CoA(4-) ⇌ NAD(+) + (S)-3-hydroxypalmitoyl-CoA  (intracellular)
   Genes: SL003B_3161 or SL003B_3245
   KEGG R04737

18. (S)-3-Hydroxyhexadecanoyl-CoA hydro-lyase, EC 4.2.1.17, 4.2.1.74
   H2O + (E)-hexadec-2-enoyl-CoA ⇌ (S)-3-hydroxypalmitoyl-CoA  (intracellular)
   Genes: SL003B_1910 or SL003B_3245 or SL003B_4332
   KEGG R04738

19. rubredoxin:NAD+ oxidoreductase, EC 1.18.1.1, 1.18.1.3, 1.18.1.4
   H(+) + 2 a reduced rubredoxin + NAD(+) ⇌ NADH(2-) + 2 an oxidized rubredoxin  (intracellular)
   Genes: SL003B_0452 or SL003B_2136 or SL003B_3178 or SL003B_4079 or SL003B_4108
   KEGG R02000

20. Butanoyl-CoA:oxygen 2-oxidoreductase, EC 1.3.3.6, 1.3.8.1, 1.3.8.7, 1.3.99.-, 1.3.99.2, 1.3.99.3
   H(+) + crotonoyl-CoA(4-) + FADH2 ⇌ H(+) + butanoyl-CoA + FAD  (intracellular)
   Genes: SL003B_0529 or SL003B_1859 or SL003B_3242 or SL003B_3921 or SL003B_4159
   KEGG R01175

21. butanoyl-CoA:acetyl-CoA C-butanoyltransferase, EC 2.3.1.155, 2.3.1.16, 2.3.1.9
   CoA + 3-oxohexanoyl-CoA ⇌ acetyl-CoA(4-) + butanoyl-CoA  (intracellular)
   Genes: SL003B_0202 or SL003B_1297 or SL003B_2515 or SL003B_3244 or SL003B_3535 or SL003B_2720
   KEGG R01177

22. Hexanoyl-CoA:acetyl-CoA C-acyltransferase, EC 2.3.1.155, 2.3.1.16, 2.3.1.9
   CoA + 3-oxooctanoyl-CoA ⇌ acetyl-CoA(4-) + hexanoyl-CoA  (intracellular)
   Genes: SL003B_2720
   KEGG R04747

23. Octanoyl-CoA:acetyl-CoA C-acyltransferase, EC 2.3.1.155, 2.3.1.16, 2.3.1.9
   CoA + 3-oxodecanoyl-CoA ⇌ acetyl-CoA(4-) + octanoyl-CoA(4-)  (intracellular)
   Genes: SL003B_2720
   KEGG R03778

24. Decanoyl-CoA:acetyl-CoA C-acyltransferase, EC 2.3.1.155, 2.3.1.16, 2.3.1.9
   CoA + 3-oxolauroyl-CoA ⇌ acetyl-CoA(4-) + decanoyl-CoA  (intracellular)
   Genes: SL003B_2720
   KEGG R04742

25. Lauroyl-CoA:acetyl-CoA C-acyltransferase, EC 2.3.1.155, 2.3.1.16, 2.3.1.9
   CoA + 3-oxotetradecanoyl-CoA ⇌ acetyl-CoA(4-) + lauroyl-CoA(4-)  (intracellular)
   Genes: SL003B_2720
   KEGG R03858

26. myristoyl-CoA:acetylCoA C-myristoyltransferase, EC 2.3.1.155, 2.3.1.16, 2.3.1.9
   CoA + 3-oxopalmitoyl-CoA(4-) ⇌ acetyl-CoA(4-) + myristoyl-CoA(4-)  (intracellular)
   Genes: SL003B_2720
   KEGG R03991

27. Acetyl-CoA:acetyl-CoA C-acetyltransferase, EC 2.3.1.16, 2.3.1.9
   CoA + acetoacetyl-CoA(4-) ⇌ 2 acetyl-CoA(4-)  (intracellular)
   Genes: SL003B_0202 or SL003B_1297 or SL003B_2515 or SL003B_3244 or SL003B_3535
   KEGG R00238

28. Tetradecanoyl-CoA:(acceptor) 2,3-oxidoreductase, EC 1.3.3.6, 1.3.8.7, 1.3.8.8, 1.3.8.9, 1.3.99.-, 1.3.99.13, 1.3.99.3
   H(+) + myristoyl-CoA(4-) + FAD ⇌ H(+) + FADH2 + trans-tetradec-2-enoyl-CoA  (intracellular)
   Genes: SL003B_0529 or SL003B_1859 or SL003B_3242 or SL003B_3921 or SL003B_4159
   KEGG R03990

29. Lauroyl-CoA:(acceptor) 2,3-oxidoreductase, EC 1.3.3.6, 1.3.8.7, 1.3.8.8, 1.3.99.-, 1.3.99.13, 1.3.99.3
   H(+) + lauroyl-CoA(4-) + FAD ⇌ H(+) + FADH2 + trans-dodec-2-enoyl-CoA(4-)  (intracellular)
   Genes: SL003B_0529 or SL003B_1859 or SL003B_3242 or SL003B_3921 or SL003B_4159
   KEGG R03857

30. Decanoyl-CoA:(acceptor) 2,3-oxidoreductase, EC 1.3.3.6, 1.3.8.7, 1.3.8.8, 1.3.99.-, 1.3.99.13, 1.3.99.3
   H(+) + FADH2 + trans-dec-2-enoyl-CoA ⇌ H(+) + decanoyl-CoA + FAD  (intracellular)
   Genes: SL003B_0529 or SL003B_1859 or SL003B_3242 or SL003B_3921 or SL003B_4159
   KEGG R04754

31. Octanoyl-CoA:oxygen 2-oxidoreductase, EC 1.3.3.6, 1.3.8.7, 1.3.8.8, 1.3.99.-, 1.3.99.13, 1.3.99.3
   H(+) + octanoyl-CoA(4-) + FAD ⇌ H(+) + FADH2 + trans-oct-2-enoyl-CoA  (intracellular)
   Genes: SL003B_0529 or SL003B_1859 or SL003B_3242 or SL003B_3921 or SL003B_4159
   KEGG R03777

32. Hexanoyl-CoA:(acceptor) 2,3-oxidoreductase, EC 1.3.3.6, 1.3.8.1, 1.3.8.7, 1.3.8.8, 1.3.99.-, 1.3.99.13, 1.3.99.2, 1.3.99.3
   H(+) + FADH2 + trans-hex-2-enoyl-CoA ⇌ H(+) + hexanoyl-CoA + FAD  (intracellular)
   Genes: SL003B_0529 or SL003B_1859 or SL003B_3242 or SL003B_3921 or SL003B_4159
   KEGG R04751

33. cis,cis-3,6-Dodecadienoyl-CoA delta3-cis-delta2-trans-isomerase, EC 5.3.3.8
   trans,cis-Lauro-2,6-dienoyl-CoA ⇌ cis,cis-3,6-Dodecadienoyl-CoA  (intracellular)
   Genes: SL003B_3245
   KEGG R04756

34. Glutaryl-CoA:(acceptor) 2,3-oxidoreductase (decarboxylating), EC 1.3.8.6, 1.3.99.7
   H(+) + CO(2) + crotonoyl-CoA(4-) + FADH2 ⇌ 2 H(+) + glutaryl-CoA(5-) + FAD  (intracellular)
   Genes: SL003B_4271
   KEGG R02487

35. Palmitoyl-CoA:oxygen 2-oxidoreductase, EC 1.3.3.6, 1.3.8.7, 1.3.8.8, 1.3.8.9, 1.3.99.-, 1.3.99.13, 1.3.99.3
   H(+) + palmitoyl-CoA + FAD ⇌ H(+) + FADH2 + (E)-hexadec-2-enoyl-CoA  (intracellular)
   Genes: SL003B_0529 or SL003B_1859 or SL003B_3242 or SL003B_3921 or SL003B_4159
   KEGG R01279

36. Palmitate:CoA ligase (AMP-forming), EC 6.2.1.12, 6.2.1.3
   diphosphate(3-) + AMP + palmitoyl-CoA ⇌ palmitate + CoA + ATP  (intracellular)
   Genes: SL003B_0831 or SL003B_1460 or SL003B_2517 or MetaCyc_GJ0L_1096_MONOMER or MetaCyc_GJ0L_3330_MONOMER
   KEGG R01280